TCA cycle VII (acetate-producers) in an organism or community that the file does not name
Subsystem of L_lactis_310 (DriesClose/Validation-PaRMMoSaHN), a genome-scale metabolic model of an organism or community that the file does not name. It holds 22 reactions and 7 genes.

reaction | equation | compartment | EC | gene rule | PMID
acetyl-CoA:oxaloacetate C-acetyltransferase (thioester-hydrolysing) | H2O + Acetyl-CoA + Oxaloacetate => H+ + CoA + Citrate | cytosol | 2.3.3.3, 2.3.3.16, 2.3.3.1, 4.1.3.7 | MAHDIM_03770 | -
citrate hydroxymutase | Citrate <=> Isocitrate | cytosol | 4.2.1.3, 4.2.1.4 | MAHDIM_03775 | -
Isocitrate:NADP+ oxidoreductase (decarboxylating) | NADP + Isocitrate => CO2 + 2-Oxoglutarate + NADPH | cytosol | 1.1.1.42 | MAHDIM_03780 | -
Isocitrate:NADP+ oxidoreductase (decarboxylating) | NADP + Isocitrate <=> H+ + NADPH + Oxalosuccinate | cytosol | 1.1.1.42 | MAHDIM_03780 | -
oxalosuccinate carboxy-lyase (2-oxoglutarate-forming) | H+ + Oxalosuccinate => CO2 + 2-Oxoglutarate | cytosol | 1.1.1.42 | MAHDIM_03780 | -
Isocitrate:NADP+ oxidoreductase | NADP + D-threo-Isocitric acid <=> H+ + NADPH + Oxalosuccinate | cytosol | 1.1.1.42 | MAHDIM_03780 | -
Isocitrate:NADP+ oxidoreductase | NADP + D-erythro-Isocitric acid <=> H+ + NADPH + Oxalosuccinate | cytosol | 1.1.1.42 | MAHDIM_03780 | -
isocitrate hydro-lyase (cis-aconitate-forming) | Isocitrate <=> H2O + cis-Aconitate | cytosol | 4.2.1.3, 4.2.1.4 | MAHDIM_03775 | -
citrate hydro-lyase (cis-aconitate-forming) | Citrate <=> H2O + cis-Aconitate | cytosol | 4.2.1.3, 4.2.1.4 | MAHDIM_03775 | -
isocitrate hydro-lyase (cis-aconitate-forming) | D-threo-Isocitric acid <=> H2O + cis-Aconitate | cytosol | 4.2.1.3, 4.2.1.4 | MAHDIM_03775 | -
isocitrate hydro-lyase (cis-aconitate-forming) | D-erythro-Isocitric acid <=> H2O + cis-Aconitate | cytosol | 4.2.1.3, 4.2.1.4 | MAHDIM_03775 | -
citrate hydroxymutase | Citrate <=> D-threo-Isocitric acid | cytosol | 4.2.1.3, 4.2.1.4 | MAHDIM_03775 | -
Isocitrate:NADP+ oxidoreductase (decarboxylating) | NADP + D-threo-Isocitric acid => CO2 + 2-Oxoglutarate + NADPH | cytosol | 1.1.1.42 | MAHDIM_03780 | -
citrate hydroxymutase | Citrate <=> D-erythro-Isocitric acid | cytosol | 4.2.1.3, 4.2.1.4 | MAHDIM_03775 | -
Isocitrate:NADP+ oxidoreductase (decarboxylating) | NADP + D-erythro-Isocitric acid => CO2 + 2-Oxoglutarate + NADPH | cytosol | 1.1.1.42 | MAHDIM_03780 | -
(S)-malate hydro-lyase (fumarate-forming) | L-Malate <=> H2O + Fumarate | cytosol | 4.2.1.2 | - | -
fumarate reductase | Fumarate + Menaquinol 8 => Succinate + Menaquinone 8 | cytosol | 1.3.5.1 | (MAHDIM_02485 or MAHDIM_07070 or MAHDIM_07075) and MAHDIM_06420 | -
fumarate reductase complex (i.e. FRD, involved in anaerobic respiration, repressed in aerobic respiration) | Succinate + Ubiquinone-8 => Fumarate + Ubiquinol-8 | cytosol | 1.3.5.1 | - | -
fumarate reductase | Fumarate + 2-Demethylmenaquinol 8 => Succinate + 2-Demethylmenaquinone 8 | cytosol | 1.3.5.1 | (MAHDIM_02485 or MAHDIM_07070 or MAHDIM_07075) and MAHDIM_06420 | -
Succinic dehydrogenase | Succinate + Ubiquinone-6 => Fumarate + Ubiquinol-6 | cytosol | 1.3.5.1 | - | -
succinate dehydrogenase (menaquinol 7:0 proton) | Fumarate [cytosol] + mql7 [extracellular space] <=> Succinate [cytosol] + Menaquinone 7 [extracellular space] | several | 1.3.5.1 | (MAHDIM_02485 or MAHDIM_07070 or MAHDIM_07075) and MAHDIM_06420 | -
succinate dehydrogenase (methylmenaquinol 7: 0proton) | Fumarate [cytosol] + methymenaquinol 7 [extracellular space] => Succinate [cytosol] + methylmenaquinone 7 [extracellular space] | several | 1.3.5.1 | (MAHDIM_02485 or MAHDIM_07070 or MAHDIM_07075) and MAHDIM_06420 | -

Genes: MAHDIM_03780, MAHDIM_03770, MAHDIM_03775, MAHDIM_02485, MAHDIM_07070, MAHDIM_07075, MAHDIM_06420